Pathway: Phenylalanine, tyrosine and tryptophan biosynthesis - Lysinibacillus sp. OF-1
KEGG pathway lyo00400
Organism: Lysinibacillus sp. OF-1 (Prokaryotes > Bacteria > Bacilli > Lysinibacillus)
Genes are placed on KEGG's reference pathway by orthology. The organism may not use every step.
Only part of this genome's gene assignments is listed here.
Class: Metabolism > Amino acid metabolism

Shikimate pathway, phosphoenolpyruvate + erythrose-4P => chorismate (module M00022, complete in this genome)
1. Phosphoenolpyruvate + D-Erythrose 4-phosphate => 2-Dehydro-3-deoxy-D-arabino-heptonate 7-phosphate. Reaction R01826.
2. 2-Dehydro-3-deoxy-D-arabino-heptonate 7-phosphate => 3-Dehydroquinate. 2-Dehydro-3-deoxy-D-arabino-heptonate 7-phosphate <=> 3-Dehydroquinate + Orthophosphate (R03083, EC 4.2.3.4). Catalysed by 3-dehydroquinate synthase: aroB (NV349_07195).
3. 3-Dehydroquinate <=> 3-Dehydroshikimate. 3-Dehydroquinate <=> 3-Dehydroshikimate + H2O (R03084, EC 4.2.1.10). Catalysed by 3-dehydroquinate dehydratase II: aroQ (NV349_13890).
4. 3-Dehydroshikimate <=> Shikimate. Shikimate + NADP+ <=> 3-Dehydroshikimate + NADPH + H+ (R02413, EC 1.1.1.25). Catalysed by shikimate dehydrogenase: aroE (NV349_15365).
5. Shikimate => Shikimate 3-phosphate. Reaction R02412.
6. Shikimate 3-phosphate <=> 5-O-(1-Carboxyvinyl)-3-phosphoshikimate. Phosphoenolpyruvate + Shikimate 3-phosphate <=> Orthophosphate + 5-O-(1-Carboxyvinyl)-3-phosphoshikimate (R03460, EC 2.5.1.19). Catalysed by 3-phosphoshikimate 1-carboxyvinyltransferase: aroA (NV349_07215).
7. 5-O-(1-Carboxyvinyl)-3-phosphoshikimate => Chorismate. 5-O-(1-Carboxyvinyl)-3-phosphoshikimate <=> Chorismate + Orthophosphate (R01714, EC 4.2.3.5). Catalysed by chorismate synthase: aroC (NV349_07190).

Phenylalanine biosynthesis, chorismate => phenylpyruvate => phenylalanine (module M00024, partly present)
1. Chorismate <=> Prephenate (R01715, EC 5.4.99.5). Catalysed by chorismate mutase: aroH (NV349_07200).
2. Prephenate => Phenylpyruvate. Prephenate <=> Phenylpyruvate + H2O + CO2 (R01373, EC 4.2.1.51). Catalysed by prephenate dehydratase: pheA (NV349_15815).
3. Phenylpyruvate <=> L-Phenylalanine. L-Phenylalanine + 2-Oxoglutarate <=> Phenylpyruvate + L-Glutamate (R00694, EC 2.6.1.9). Catalysed by histidinol-phosphate aminotransferase: hisC (NV349_07205).

Further reactions
1-(2-Carboxyphenylamino)-1-deoxy-D-ribulose 5-phosphate <=> Indoleglycerol phosphate. 1-(2-Carboxyphenylamino)-1-deoxy-D-ribulose 5-phosphate <=> Indoleglycerol phosphate + CO2 + H2O (R03508, EC 4.1.1.48). Catalysed by indole-3-glycerol phosphate synthase: trpC (NV349_15725).
Indoleglycerol phosphate <=> L-Tryptophan. L-Serine + Indoleglycerol phosphate <=> L-Tryptophan + D-Glyceraldehyde 3-phosphate + H2O (R02722, EC 4.2.1.20). Catalysed by tryptophan synthase alpha chain: trpA (NV349_15710).
3-(4-Hydroxyphenyl)pyruvate <=> L-Tyrosine. L-Tyrosine + 2-Oxoglutarate <=> 3-(4-Hydroxyphenyl)pyruvate + L-Glutamate (R00734, EC 2.6.1.9). Catalysed by histidinol-phosphate aminotransferase: hisC.
L-Arogenate => L-Phenylalanine. L-Arogenate <=> L-Phenylalanine + H2O + CO2 (R00691, EC 4.2.1.51). Catalysed by prephenate dehydratase: pheA.
Indoleglycerol phosphate <=> Indole. Indoleglycerol phosphate <=> Indole + D-Glyceraldehyde 3-phosphate (R02340, EC 4.2.1.20). Catalysed by tryptophan synthase alpha chain: trpA.
Indole => L-Tryptophan. L-Serine + Indole <=> L-Tryptophan + H2O (R00674, EC 4.2.1.20). Catalysed by tryptophan synthase alpha chain: trpA.

Modules complete in this genome
Shikimate pathway, phosphoenolpyruvate + erythrose-4P => chorismate (M00022)
Tryptophan biosynthesis, chorismate => tryptophan (M00023)
